AGORA2 Staphylococcus aureus M0328: Purine catabolism
Organism: Staphylococcus aureus M0328
10 reactions and 9 genes.

1. 5aizc decarboxylase, EC 4.1.1.21
   5-amino-1-(5-phospho-D-ribosyl)imidazole-4-carboxylate + H+ => 5-amino-1-(5-phospho-D-ribosyl)imidazole + CO2  (cytosol)
   Genes: (SYG_RS06655 and SYG_RS06650) or SYG_RS06655 or SYG_RS06650
   MetaNetX MNXR81638

2. adenosine hydrolase, EC 3.2.2.8
   Adenosine + H2O => Adenine + D-ribose  (cytosol)
   Genes: SYG_RS16445
   MetaNetX MNXR68287

3. Purine-Nucleoside Phosphorylase (Deoxyadenosine), EC 2.4.2.1
   2-deoxyadenosine + phosphate <=> 2-Deoxy-D-ribose 1-phosphate + Adenine  (cytosol)
   Genes: SYG_RS12450 or SYG_RS15915
   Rhea 27745; KEGG R02557; MetaNetX MNXR103344

4. Purine-Nucleoside Phosphorylase (Deoxyguanosine), EC 2.4.2.1, 2.4.2.4
   Deoxyguanosine + phosphate <=> 2-Deoxy-D-ribose 1-phosphate + Guanine  (cytosol)
   Genes: SYG_RS12450 or SYG_RS15915
   Rhea 27741; KEGG R01969; MetaNetX MNXR103346

5. Purine-Nucleoside Phosphorylase (Deoxyinosine), EC 2.4.2.1, 2.4.2.4
   Deoxyinosine + phosphate <=> 2-Deoxy-D-ribose 1-phosphate + Hypoxanthine  (cytosol)
   Genes: SYG_RS12450 or SYG_RS15915
   Rhea 27753; KEGG R02748; MetaNetX MNXR103348

6. Purine-Nucleoside Phosphorylase (Inosine), EC 2.4.2.1, 2.4.2.15
   Inosine + phosphate <=> Hypoxanthine + alpha-D-Ribose 1-phosphate  (cytosol)
   Genes: SYG_RS15915 or SYG_RS12450
   Rhea 27649; KEGG R01863; MetaNetX MNXR103347

7. Purine-Nucleoside Phosphorylase (Guanosine), EC 2.4.2.1, 2.4.2.15
   Guanosine + phosphate <=> Guanine + alpha-D-Ribose 1-phosphate  (cytosol)
   Genes: SYG_RS15915 or SYG_RS12450
   Rhea 13236; KEGG R02147; MetaNetX MNXR103345

8. 5-Nucleotidase (IMP), EC 3.1.3.5, 3.1.3.99
   H2O + IMP => Inosine + phosphate  (cytosol)
   Genes: SYG_RS15400
   Rhea 27721; KEGG R01126; MetaNetX MNXR102030

9. xanthine phosphoribosyltransferase, EC 2.4.2.22, 2.4.2.8
   5-Phospho-alpha-D-ribose 1-diphosphate + Xanthine => Diphosphate + Xanthosine 5-phosphate  (cytosol)
   Genes: 1157021.3.2609.peg
   KEGG R02142; MetaNetX MNXR105243

10. Xanthine phosphoribosyltransferase, reversible, EC 2.4.2.22, 2.4.2.8
   Diphosphate + Xanthosine 5-phosphate <=> 5-Phospho-alpha-D-ribose 1-diphosphate + Xanthine  (cytosol)
   Genes: SYG_RS17640 or SYG_RS17135
   MetaNetX MNXR70076